One subsystem of AGORA2 Bifidobacterium breve MCC 0121, a genome-scale metabolic model of Bifidobacterium breve MCC 0121, version 2.01: 159 reactions and 107 genes.

- ATP + H2O => ADP + H+ + phosphate in the cytosol. Demand for ATP, Cytosolic, no gene assigned.
- => DNA replication in the cytosol. DNA replication, encoded by BBM0121_RS06945 and BBM0121_RS06070 and BBM0121_RS06090 and (BBM0121_RS03470 or BBM0121_RS05330 or BBM0121_RS09045 or BBM0121_RS09215) and unknown genes and BBM0121_RS02940 and BBM0121_RS06650 and BBM0121_RS00465 and unknown gene and BBM0121_RS06075 and BBM0121_RS06950 and BBM0121_RS09745 and BBM0121_RS07405 and BBM0121_RS02950 and BBM0121_RS08030 and BBM0121_RS06095 and BBM0121_RS08355 and BBM0121_RS05595 and BBM0121_RS08805 and BBM0121_RS06680 and BBM0121_RS07045 and BBM0121_RS03895.
- => Protein biosynthesis in the cytosol. Protein biosynthesis, encoded by BBM0121_RS09760 and BBM0121_RS08610 and BBM0121_RS09190 and BBM0121_RS01160 and BBM0121_RS01610 and BBM0121_RS01275 and BBM0121_RS07775 and BBM0121_RS01070 and BBM0121_RS01390 and BBM0121_RS01455 and BBM0121_RS01320 and BBM0121_RS01450 and BBM0121_RS06970 and BBM0121_RS03915 and BBM0121_RS00715 and BBM0121_RS05335 and BBM0121_RS04595 and BBM0121_RS07345 and BBM0121_RS05200 and BBM0121_RS01885 and BBM0121_RS10265 and BBM0121_RS10225 and BBM0121_RS05320 and BBM0121_RS01295 and BBM0121_RS01545 and BBM0121_RS08850 and BBM0121_RS05120 and BBM0121_RS01290 and BBM0121_RS05205 and (BBM0121_RS05520 or BBM0121_RS10810) and BBM0121_RS01315 and BBM0121_RS01370 and BBM0121_RS01355 and BBM0121_RS01350 and BBM0121_RS01330 and BBM0121_RS01990 and BBM0121_RS01340 and BBM0121_RS00160 and BBM0121_RS01395 and unknown genes and BBM0121_RS09415 and BBM0121_RS10015 and BBM0121_RS01615 and BBM0121_RS03970 and BBM0121_RS02395 and BBM0121_RS07350 and BBM0121_RS08605 and BBM0121_RS01335 and BBM0121_RS10085 and BBM0121_RS01835 and BBM0121_RS05195 and BBM0121_RS07780 and BBM0121_RS01285 and BBM0121_RS06065 and BBM0121_RS10285 and BBM0121_RS06975 and unknown gene and BBM0121_RS01345 and unknown genes and BBM0121_RS01325 and BBM0121_RS01400 and BBM0121_RS08815 and BBM0121_RS01380 and (BBM0121_RS00610 or BBM0121_RS10935) and BBM0121_RS01890 and BBM0121_RS05325 and BBM0121_RS01385 and BBM0121_RS01415 and BBM0121_RS01360 and BBM0121_RS01365 and BBM0121_RS01410 and BBM0121_RS01725 and BBM0121_RS04135 and BBM0121_RS01405 and BBM0121_RS01375.
- => RNA transcription in the cytosol. RNA transcription, encoded by BBM0121_RS06060 and BBM0121_RS01710 and unknown gene and BBM0121_RS10230 and BBM0121_RS02685 and unknown genes and BBM0121_RS01240 and BBM0121_RS02705 and BBM0121_RS06005 and BBM0121_RS02690 and BBM0121_RS01280 and BBM0121_RS06685.
Boundary reactions, cytosol, leaves the system: 4-Hydroxy-benzyl alcohol; 5-deoxyribose; 5-Methylthio-D-ribose; glycolaldehyde.
Boundary reactions, cytosol, both ways: 4,5-dihydroxy-2,3-pentanedione; Produced biomass; Peptidoglycan polymer (n-1 subunits); 5,6-Dimethylbenzimidazole.
Boundary reactions, extracellular space, both ways: (S)-propane-1,2-diol; meso-2,6-Diaminoheptanedioate; 4-Aminobenzoate; 5-Methyltetrahydrofolate; chenodeoxycholate; lithocholate; taurolithocholate; Glycodeoxycholic Acid; Acetate; Acetaldehyde; N-acetyl-D-glucosamine; Adenine; Adenosylcobalamin; L-alanine; L-alanyl-L-aspartate; L-alanyl-L-glutamine; L-alanyl-L-glutamate; L-alanylglycine; L-alanyl-L-histidine; L-alanyl-L-leucine; L-alanyl-L-threonine; Amylopectin, 900 repeat units; amylose (n=300 repeat units, alpha-1,4-glc); L-arabinose; Arbutin; L-arginine; L-aspartate; Biotin; calcium(2+); Cob(I)alamin; Cadmium; Cellotetrose; L-cysteinylglycine; Cholate; Chloride; Carbon dioxide; Co2+; Cu2+; L-cysteine; deoxycholic acid; Dextrin; glycochenodeoxycholate; 2-deoxy-D-ribose; Ethanol; Fe2+; Fe3+; Folate; Formate; D-Fructose; L-fucose; Fumarate; D-Galactose; Galactan (ECMDB21653); D-Galactosamine; galactitol; D-Glucosamine; glycocholate; D-glucose; L-glutamate; Glycine; Glycyl-L-asparagine; Glycyl-L-aspartate; Glycerol; Glycerol 3-phosphate; Gly-Cys; Glycyl-L-glutamine; Glycyl-L-glutamate; Glycylleucine; Glycyl-L-methionine; Glycylphenylalanine; Glycylproline; Glycyl-L-tyrosine; proton; Water; Hg2+; L-histidine; Hypoxanthine; L-isoleucine; Isomaltose, Brachiose; potassium; Kestose (2 fru, 1 glc inulin-type fructo-oligosaccharide); Kestopentaose (4 fru, 1 glc inulin-type fructo-oligosaccharide); Kestotetraose (3 fru, 1 glc inulin-type fructo-oligosaccharide); L-lactate; Lactose; L-leucine; linoleate; L-lysine; Maltose; Maltohexaose; maltotriose; D-Mannose; mannotriose (beta-1,4); Melibiose; D-Methionine; L-methionine; L-methionyl-L-alanine; L-methionine-R-sulfoxide; L-Methionine Sulfoxide; magnesium; Mn2+; D-Mannitol; Menaquinone 7; Sodium; Nicotinate; Ammonium; O2; Orotate; Lead; L-phenylalanine; Protoheme; hydrogenphosphate; (R)-Pantothenate; Diphosphate; L-proline; Pyridoxamine; Pyridoxal; Pyridoxine; Raffinose; D-ribose; Riboflavin; Salicin; D-glucitol; L-serine; sulfate; Spermidine; starch, structure 1 (1,6-{7[1,4-Glc], 4[1,4-Glc]}); starch, structure 2 (1,6-{2[1,4-Glc], [1,4-Glc]}); Stachyose; Succinate; Sucrose; Taurine; taurocholate; taurochenodeoxycholate; Taurodeoxycholic acid; 5,6,7,8-Tetrahydrofolate; Thiamin; L-threonine; Trehalose; L-tryptophan; L-tyrosine; Urea; L-valine; Xanthine; aldehydo-D-xylose; Xylooligosaccharide, xylotetraose; Zinc.

Subsystem: Exchange/demand reaction